Fructose and mannose metabolism in Escherichia coli KTE19
Subsystem of AGORA2 Escherichia coli KTE19, a genome-scale metabolic model of Escherichia coli KTE19, version 2.01. It holds 31 reactions and 62 genes.

- D-Allose + ATP <-> ADP + D-Allose 6-phosphate + proton in the cytosol. ATP:D-allose 6-phosphotransferase, encoded by WP_016232949.1.
- 2-(alpha-D-Mannosyl)-3-phosphoglycerate + Water <-> proton + 2(alpha-D-Mannosyl)-D-glycerate + hydrogenphosphate in the cytosol. alpha-D-mannosyl-3-phosphoglycerate phosphohydrolase, encoded by WP_001317713.1.
- beta-D-Fructose 2-phosphate + Water <-> D-Fructose + proton + hydrogenphosphate in the cytosol. D-Fructose 2-phosphate phosphatase, encoded by WP_001298457.1.
- ATP + D-Fructose -> ADP + D-Fructose 6-phosphate + proton in the cytosol. Hexokinase (D-Fructose:ATP) (EC 2.7.1.1, 2.7.1.4), no gene assigned. KEGG R00867; MetaNetX MNXR100614.
- ADP + D-Fructose 6-phosphate <-> AMP + D-Fructose 1,6-bisphosphate + proton in the cytosol. ADP:D-fructose-6-phosphate 1-phosphotransferase, encoded by WE5_RS06695 or WP_016233667.1 or WP_000621621.1.
- D-Mannitol 1-phosphate + Nicotinamide adenine dinucleotide <-> D-Fructose 6-phosphate + proton + Nicotinamide adenine dinucleotide - reduced in the cytosol. mannitol-1-phosphate 5-dehydrogenase (EC 1.1.1.17), encoded by (WP_071525855.1 or WP_000645408.1 or WE5_RS26235 or WE5_RS26230 or WE5_RS07470 or WP_071526295.1 or WP_071525843.1) or (WE5_RS07470 or WP_071526295.1 or WP_071525843.1 or WE5_RS26230 or WP_000645408.1 or WP_071525855.1 or WE5_RS26235). MetaNetX MNXR83262.
- D-Mannose 6-phosphate <-> D-Fructose 6-phosphate in the cytosol. Mannose-6-Phosphate Isomerase (EC 5.3.1.8), encoded by WP_016233241.1 or WE5_RS15310 or WE5_RS17475. KEGG R01819; MetaNetX MNXR101382.
- Nicotinamide adenine dinucleotide + D-Sorbitol 6-phosphate <-> D-Fructose 6-phosphate + proton + Nicotinamide adenine dinucleotide - reduced in the cytosol. sorbitol-6-phosphate dehydrogenase (EC 1.1.1.140), encoded by (WE5_RS11975 or WP_001195407.1 or WE5_RS05235) or (WP_001195407.1 or WE5_RS05235 or WE5_RS11975). MetaNetX MNXR84172.
- ATP + D-Fructose -> ADP + D-Fructose 1-phosphate + proton in the cytosol. Ketohexokinase (EC 2.7.1.3), encoded by WE5_RS05490. Rhea 18148; KEGG R00866; MetaNetX MNXR100936.
- D-Fructose 1-phosphate <-> Dihydroxyacetone phosphate + D-Glyceraldehyde in the cytosol. D-Fructose 1-Phosphate D-Glyceraldehyde-3-Phosphate-Lyase (EC 4.1.2.13), encoded by WE5_RS10880 or WP_000440772.1. Rhea 30854; KEGG R02568; MetaNetX MNXR99460.
- L-Fuculose 1-phosphate <-> Dihydroxyacetone phosphate + (S)-lactaldehyde in the cytosol. L-fuculose 1-phosphate aldolase (EC 4.1.2.17), encoded by WE5_RS11510 or WE5_RS09805. MetaNetX MNXR82812.
- L-Rhamnulose 1-phosphate <-> Dihydroxyacetone phosphate + (S)-lactaldehyde in the cytosol. Rhamnulose-1-phosphate aldolase (EC 4.1.2.19), encoded by WP_001179746.1 or WE5_RS05890. MetaNetX MNXR84117.
- ATP + D-Glyceraldehyde -> ADP + Glyceraldehyde 3-phosphate + proton in the cytosol. Triokinase (EC 2.7.1.28), encoded by WP_016233776.1 or WP_001445571.1 or WE5_RS00730 or WE5_RS03760. KEGG R01059; MetaNetX MNXR104940.
- D-glucose <-> D-Fructose in the cytosol. xylose isomerase (EC 5.3.1.5), encoded by (WP_001149592.1 or WE5_RS07615) or (WE5_RS05210 or WP_000789981.1). MetaNetX MNXR93649.
- ATP + Erythritol <-> ADP + D-Erythritol 4-phosphate in the cytosol. ATP:erythritol 4-phosphotransferase, encoded by WP_000136804.1 or WE5_RS05775.
- beta-D-fructofuranose 2,6-bisphosphate(4-) + Water -> D-Fructose 6-phosphate + hydrogenphosphate in the cytosol. Fructose-2, 6-Bisphosphate 2-Phosphatase (EC 3.1.3.46), encoded by WE5_RS05695 or WE5_RS00895 or WE5_RS05680 or WE5_RS05690. KEGG R02731; MetaNetX MNXR99466.
- L-fucose <-> L-fuculose in the cytosol. L-fucose isomerase (EC 5.3.1.25), encoded by WE5_RS11500 or WP_000724159.1. MetaNetX MNXR2192.
- ATP + L-fuculose -> ADP + L-Fuculose 1-phosphate + proton in the cytosol. L-fuculokinase (EC 2.7.1.51), encoded by (WE5_RS11495 or WP_000808354.1) or WP_016233734.1. MetaNetX MNXR2193.
- ATP + L-fucose -> ADP + L-Fucose 1-phosphate + proton in the cytosol. Fucokinase (EC 2.7.1.52), encoded by WE5_RS14545 or WP_000091263.1. MetaNetX MNXR99595.
- ATP + D-Mannose -> ADP + proton + D-Mannose 6-phosphate in the cytosol. Hexokinase (D-Mannose:ATP) (EC 2.7.1.1, 2.7.1.7), no gene assigned. Rhea 11031; KEGG R01326; MetaNetX MNXR95795.
- D-Mannose 1-phosphate <-> D-Mannose 6-phosphate in the cytosol. Phosphomannomutase (EC 5.4.2.8), encoded by WE5_RS15315. Rhea 11143; KEGG R01818; MetaNetX MNXR101729.
- GDP + proton + D-Mannose 1-phosphate -> GDP-alpha-D-mannose(2-) + hydrogenphosphate in the cytosol. Mannose-1-Phosphate Guanylyltransferase (GDP) (EC 2.7.7.22), encoded by WE5_RS15310 or WE5_RS15310. Rhea 12908; KEGG R00883; MetaNetX MNXR101376.
- GDP-alpha-D-mannose(2-) -> GDP-4-dehydro-6-deoxy-alpha-D-mannose(2-) + Water in the cytosol. GDP-D-Mannose Dehydratase (EC 4.2.1.47), encoded by WE5_RS15290 or WP_000048190.1. Rhea 23823; KEGG R00888; MetaNetX MNXR100377.
- GDP-4-dehydro-6-deoxy-alpha-D-mannose(2-) + proton + Nicotinamide adenine dinucleotide phosphate - reduced -> GDP-L-fucose(2-) + Nicotinamide adenine dinucleotide phosphate in the cytosol. GDP-L-Fucose Synthase (EC 1.1.1.271), encoded by WE5_RS15295. Rhea 18888; KEGG R05692; MetaNetX MNXR100108.
- Water + mannotriose (beta-1,4) <-> D-Galactose + Melibiose in the cytosol. Alpha-galactosidase (EC 3.2.1.22), encoded by WE5_RS04665. MetaNetX MNXR79744.
- Water + D-Mannitol 1-phosphate -> D-Mannitol + hydrogenphosphate in the cytosol. mannitol 1 phosphatase, encoded by WE5_RS21645. MetaNetX MNXR33003.
- L-Rhamnose <-> L-Rhamnulose in the cytosol. L-rhamnose isomerase (EC 5.3.1.14), encoded by (WE5_RS05885 or WP_016233701.1) or (WP_016233701.1 or WE5_RS05885). MetaNetX MNXR4630.
- ATP + L-Rhamnulose -> ADP + proton + L-Rhamnulose 1-phosphate in the cytosol. rhamnulokinase (EC 2.7.1.5), encoded by WE5_RS05880 or WP_016233702.1. MetaNetX MNXR4631.
- Nicotinamide adenine dinucleotide + D-glucitol -> D-Fructose + proton + Nicotinamide adenine dinucleotide - reduced in the cytosol. D-Sorbitol Dehydrogenase (D-Fructose Producing) (EC 1.1.1.14, 1.1.1.15), encoded by WP_016233427.1. KEGG R00875; MetaNetX MNXR104283.
- Water + Nicotinamide adenine dinucleotide + Salicylaldehyde <-> 2 proton + Nicotinamide adenine dinucleotide - reduced + Salicylic acid, o-Hydroxybenzoic acid in the cytosol. salicylaldehyde:NAD+ oxidoreductase, encoded by WP_001289157.1 or WE5_RS08305 or WP_000799949.1.
- Nicotinamide adenine dinucleotide phosphate - reduced + L-Sorbose 1-phosphate <-> Nicotinamide adenine dinucleotide phosphate + D-Sorbitol 6-phosphate in the cytosol. L-sorbose 1-phosphate reductase (EC 1.1.1.-), encoded by WE5_RS05260. MetaNetX MNXR59462.

Genes: WP_016232949.1, WE5_RS06695, WP_016233667.1, WP_000621621.1, WP_001317713.1, WP_001298457.1, WP_000136804.1, WE5_RS05775, WE5_RS10880, WP_000440772.1, WE5_RS05695, WE5_RS00895, WE5_RS05680, WE5_RS05690, WE5_RS11500, WP_000724159.1, WE5_RS11495, WP_000808354.1, WP_016233734.1, WE5_RS11510, WE5_RS09805, WE5_RS14545, WP_000091263.1, WE5_RS15295, WE5_RS15290, WP_000048190.1, WE5_RS05490, WP_071525855.1, WP_000645408.1, WE5_RS26235, WE5_RS26230, WE5_RS07470, WP_071526295.1, WP_071525843.1, WE5_RS15310, WP_016233241.1, WE5_RS17475, WE5_RS04665, WE5_RS21645, WE5_RS15315, WE5_RS05885, WP_016233701.1, WE5_RS05880, WP_016233702.1, WP_001179746.1, WE5_RS05890, WP_016233427.1, WE5_RS11975, WP_001195407.1, WE5_RS05235, WP_001289157.1, WE5_RS08305, WP_000799949.1, WE5_RS05260, WP_016233776.1, WP_001445571.1, WE5_RS00730, WE5_RS03760, WP_001149592.1, WE5_RS07615, WE5_RS05210, WP_000789981.1